AGORA2 Enterococcus faecium VAN 219: Transport, extracellular (part 2 of 2)
Organism: Enterococcus faecium VAN 219
156 reactions and 185 genes.

- ATP [cytosol] + Glycylphenylalanine [extracellular space] + Water [cytosol] => ADP [cytosol] + Glycylphenylalanine [cytosol] + proton [cytosol] + hydrogenphosphate [cytosol]. Glycyl-L-phenylalanine transport via ABC system, encoded by (SKQ_RS03385 or SKQ_RS06825 or SKQ_RS03715) or (SKQ_RS03375 or SKQ_RS03725 or SKQ_RS06815) or (SKQ_RS03380 or SKQ_RS06820 or SKQ_RS03710) or (SKQ_RS03730 or SKQ_RS06800 or SKQ_RS03365).
- ATP [cytosol] + Glycylproline [extracellular space] + Water [cytosol] => ADP [cytosol] + Glycylproline [cytosol] + proton [cytosol] + hydrogenphosphate [cytosol]. Glycyl-L-proline transport via ABC system, encoded by (SKQ_RS03385 or SKQ_RS03715 or SKQ_RS06825) or (SKQ_RS03375 or SKQ_RS03725 or SKQ_RS06815) or (SKQ_RS03380 or SKQ_RS06820 or SKQ_RS03710) or (SKQ_RS06800 or SKQ_RS03730 or SKQ_RS03365).
- ATP [cytosol] + Glycyl-L-tyrosine [extracellular space] + Water [cytosol] => ADP [cytosol] + Glycyl-L-tyrosine [cytosol] + proton [cytosol] + hydrogenphosphate [cytosol]. Glycyl-L-tyrosine transport via ABC system, encoded by (SKQ_RS03715 or SKQ_RS06825 or SKQ_RS03385) or (SKQ_RS03725 or SKQ_RS03375 or SKQ_RS06815) or (SKQ_RS03380 or SKQ_RS06820 or SKQ_RS03710) or (SKQ_RS03365 or SKQ_RS03730 or SKQ_RS06800).
- Glycine [extracellular space] + proton [extracellular space] <=> Glycine [cytosol] + proton [cytosol]. Glycine Reversible Transport via Proton Symport, encoded by 1157466.3.1103_7.peg or 1157466.3.163_7.peg or 1157466.3.299_7.peg.
- Water [extracellular space] <=> Water [cytosol]. H2O Transport via Diffusion, no gene assigned.
- ATP [cytosol] + Water [cytosol] + Protoheme [extracellular space] => ADP [cytosol] + proton [cytosol] + Protoheme [cytosol] + hydrogenphosphate [cytosol]. Heme transport via ABC system (EC 3.6.3.41), no gene assigned.
- ATP [cytosol] + Water [cytosol] + Hg2+ [cytosol] => ADP [cytosol] + proton [cytosol] + Hg2+ [extracellular space] + hydrogenphosphate [cytosol]. Mercury (Hg+2) ABC transporter, encoded by SKQ_RS10140 or SKQ_RS13310 or SKQ_RS10165 or SKQ_RS14710 or SKQ_RS10170.
- L-histidine [cytosol] <=> L-histidine [extracellular space]. Transport of L-Histidine by Y+ Transporter, encoded by 1157466.3.954_16.peg.
- 4-Amino-5-hydroxymethyl-2-methylpyrimidine [extracellular space] + ATP [cytosol] + Water [cytosol] => 4-Amino-5-hydroxymethyl-2-methylpyrimidine [cytosol] + ADP [cytosol] + proton [cytosol] + hydrogenphosphate [cytosol]. Hydroxymethylpyrimidine transport via ABC, encoded by 1157466.3.1889.peg.
- Hypoxanthine [extracellular space] <=> Hypoxanthine [cytosol]. Hypoxanthine Transport, encoded by SKQ_RS14680 or SKQ_RS04695.
- proton [extracellular space] + L-isoleucine [extracellular space] <=> proton [cytosol] + L-isoleucine [cytosol]. L-isoleucine reversible transport via proton symport, encoded by SKQ_RS03945 or SKQ_RS09895.
- L-isoleucine [extracellular space] + Sodium [extracellular space] => L-isoleucine [cytosol] + Sodium [cytosol]. Transport of L-Isoleucine  via Sodium Symport, encoded by 1157466.3.161_27.peg.
- proton [extracellular space] + Lactulose [extracellular space] <=> proton [cytosol] + Lactulose [cytosol]. Lactulose transport via proton symport, no gene assigned.
- ATP [cytosol] + Water [cytosol] + Lactose [extracellular space] => ADP [cytosol] + proton [cytosol] + Lactose [cytosol] + hydrogenphosphate [cytosol]. lactose transport via ABC system (import), encoded by unknown gene and SKQ_RS08280 and unknown gene.
- proton [extracellular space] + L-leucine [extracellular space] <=> proton [cytosol] + L-leucine [cytosol]. L-leucine reversible transport via proton symport, encoded by SKQ_RS03945 or SKQ_RS09895.
- L-leucine [extracellular space] + Sodium [extracellular space] => L-leucine [cytosol] + Sodium [cytosol]. Transport of L-Leucine via Sodium Symport, encoded by 1157466.3.161_27.peg.
- proton [extracellular space] + L-lysine [extracellular space] <=> proton [cytosol] + L-lysine [cytosol]. L-lysine reversible transport via proton symport, encoded by 1157466.3.164_25.peg or 1157466.3.165_23_24.peg or 1157466.3.165_23_24.peg.
- proton [extracellular space] + L-lactate [extracellular space] <=> proton [cytosol] + L-lactate [cytosol]. L-Lactate Reversible Transport via Proton Symport, no gene assigned.
- ATP [cytosol] + Water [cytosol] + Maltohexaose [extracellular space] => ADP [cytosol] + proton [cytosol] + Maltohexaose [cytosol] + hydrogenphosphate [cytosol]. maltohexaose transport via ABC system, encoded by (SKQ_RS16525 or SKQ_RS16530 or SKQ_RS12450) or (SKQ_RS12455 or SKQ_RS06485) or SKQ_RS12445.
- ATP [cytosol] + Water [cytosol] + maltotriose [extracellular space] => ADP [cytosol] + proton [cytosol] + maltotriose [cytosol] + hydrogenphosphate [cytosol]. Maltotriose transport via ABC system (EC 3.6.3), encoded by (SKQ_RS06485 or SKQ_RS12455) and unknown gene and (SKQ_RS12450 or SKQ_RS16530 or SKQ_RS16525) and SKQ_RS12445.
- ATP [cytosol] + Water [cytosol] + Maltose [extracellular space] => ADP [cytosol] + proton [cytosol] + Maltose [cytosol] + hydrogenphosphate [cytosol]. maltose transport via ABC system (EC 3.6.3.19), encoded by (SKQ_RS05660 and SKQ_RS05670 and SKQ_RS05665) or SKQ_RS06875 or (unknown gene and SKQ_RS08280 and unknown gene) or ((SKQ_RS12455 or SKQ_RS06485) and (SKQ_RS12450 or SKQ_RS16525 or SKQ_RS16530) and SKQ_RS12445).
- Maltose [extracellular space] + Phosphoenolpyruvate [cytosol] => Maltose 6-phosphate [cytosol] + Pyruvate [cytosol]. maltose transport via PEP:Pyr PTS, encoded by SKQ_RS14850 and SKQ_RS04905 and unknown gene and SKQ_RS04905.
- ATP [cytosol] + Water [cytosol] + mannotriose (beta-1,4) [extracellular space] => ADP [cytosol] + proton [cytosol] + mannotriose (beta-1,4) [cytosol] + hydrogenphosphate [cytosol]. mannotriose transport via ABC transporter, no gene assigned.
- ATP [cytosol] + Water [cytosol] + D-Mannose [extracellular space] => ADP [cytosol] + proton [cytosol] + D-Mannose [cytosol] + hydrogenphosphate [cytosol]. mannose transport via ABC transporter, no gene assigned.
- D-Mannose [extracellular space] + Phosphoenolpyruvate [cytosol] => D-Mannose 6-phosphate [cytosol] + Pyruvate [cytosol]. D-mannose transport via PEP:Pyr PTS, encoded by (SKQ_RS06925 or SKQ_RS15380 or SKQ_RS14350) or ((SKQ_RS15390 or SKQ_RS06910) and unknown gene and (SKQ_RS06915 or SKQ_RS15390 or SKQ_RS15395) and SKQ_RS14850 and (SKQ_RS14355 or SKQ_RS15385 or SKQ_RS06920)).
- ATP [cytosol] + Water [cytosol] + L-methionyl-L-alanine [extracellular space] => ADP [cytosol] + proton [cytosol] + L-methionyl-L-alanine [cytosol] + hydrogenphosphate [cytosol]. L-methionyl-L-alanine transport via ABC system, encoded by (SKQ_RS03715 or SKQ_RS06825 or SKQ_RS03385) or (SKQ_RS03375 or SKQ_RS03725 or SKQ_RS06815) or (SKQ_RS03380 or SKQ_RS06820 or SKQ_RS03710) or (SKQ_RS03365 or SKQ_RS03730 or SKQ_RS06800).
- ATP [cytosol] + Water [cytosol] + D-Methionine [extracellular space] => ADP [cytosol] + proton [cytosol] + D-Methionine [cytosol] + hydrogenphosphate [cytosol]. D-methionine transport via ABC system, encoded by (SKQ_RS08805 or SKQ_RS08485) and (SKQ_RS08810 or SKQ_RS08490) and unknown gene.
- ATP [cytosol] + Water [cytosol] + L-Methionine Sulfoxide [extracellular space] => ADP [cytosol] + proton [cytosol] + L-Methionine Sulfoxide [cytosol] + hydrogenphosphate [cytosol]. L-methionine S-oxide transport via ABC system, encoded by (SKQ_RS08805 or SKQ_RS08485) and (SKQ_RS08490 or SKQ_RS08810) and unknown gene.
- ATP [cytosol] + Water [cytosol] + L-methionine-R-sulfoxide [extracellular space] => ADP [cytosol] + proton [cytosol] + L-methionine-R-sulfoxide [cytosol] + hydrogenphosphate [cytosol]. L-methionine R-oxide transport via ABC system, encoded by (SKQ_RS08485 or SKQ_RS08805) and (SKQ_RS08490 or SKQ_RS08810) and unknown gene.
- ATP [cytosol] + Water [cytosol] + L-methionine [extracellular space] => ADP [cytosol] + proton [cytosol] + L-methionine [cytosol] + hydrogenphosphate [cytosol]. L-methionine transport via ABC system, encoded by 1157466.3.1025_23.peg or 1157466.3.1026_24.peg or 1157466.3.1027_25.peg or 1157466.3.1097_23.peg or 1157466.3.1098_24.peg or 1157466.3.1099_25.peg or 1157466.3.766_23.peg.
- Menaquinone 8 [cytosol] <=> Menaquinone 8 [extracellular space]. Menaquinone Secretion/ Uptake (Menaquinone 8), no gene assigned.
- D-Mannitol [extracellular space] + Phosphoenolpyruvate [cytosol] => D-Mannitol 1-phosphate [cytosol] + Pyruvate [cytosol]. mannitol transport via PEP:Pyr PTS, encoded by (SKQ_RS06630 or SKQ_RS06605) and (SKQ_RS06605 or SKQ_RS06630) and (SKQ_RS04635 or SKQ_RS06635 or SKQ_RS06615) and SKQ_RS14850 and unknown gene.
- ATP [cytosol] + Water [cytosol] + Mn2+ [extracellular space] => ADP [cytosol] + proton [cytosol] + Mn2+ [cytosol] + hydrogenphosphate [cytosol]. manganese transport via ABC system (EC 3.6.3.35), encoded by SKQ_RS08160 and SKQ_RS08155 and SKQ_RS08150 and unknown gene.
- proton [extracellular space] + Mn2+ [extracellular space] => proton [cytosol] + Mn2+ [cytosol]. manganese transport in via proton symport, encoded by SKQ_RS09815.
- Menaquinone 7 [cytosol] => Menaquinone 7 [extracellular space]. Menaquinone 7 secretion, no gene assigned.
- ATP [cytosol] + Water [cytosol] + Nicotinate [extracellular space] => ADP [cytosol] + proton [cytosol] + Nicotinate [cytosol] + hydrogenphosphate [cytosol]. Nicotinic acid transport in via ABC transporter, encoded by 1157466.3.701.peg.
- proton [extracellular space] + Sodium [cytosol] <=> proton [cytosol] + Sodium [extracellular space]. Sodium Proton Antiporter (H:Na Is 1:1), encoded by (SKQ_RS13930 or SKQ_RS12365) or (unknown gene and (SKQ_RS12365 or SKQ_RS13930)).
- Ammonium [extracellular space] <=> Ammonium [cytosol]. Transport of Ammonium ion (EC 3.2.1.18), no gene assigned.
- O2 [extracellular space] => O2 [cytosol]. O2 transport in via diffusion, no gene assigned.
- ATP [cytosol] + Water [cytosol] + Lead [cytosol] => ADP [cytosol] + proton [cytosol] + Lead [extracellular space] + hydrogenphosphate [cytosol]. Lead (Pb+2) ABC transporter, encoded by SKQ_RS10170 or SKQ_RS10165 or SKQ_RS14710 or SKQ_RS10140 or SKQ_RS13310.
- ATP [cytosol] + Water [cytosol] + hydrogenphosphate [extracellular space] => ADP [cytosol] + proton [cytosol] + 2 hydrogenphosphate [cytosol]. phosphate transport via ABC system (EC 3.6.3.27), encoded by (SKQ_RS09705 or SKQ_RS10205) and SKQ_RS09715 and SKQ_RS09710 and (SKQ_RS09720 or SKQ_RS09725).
- ATP [cytosol] + Water [cytosol] + (R)-Pantothenate [extracellular space] => ADP [cytosol] + proton [cytosol] + hydrogenphosphate [cytosol] + (R)-Pantothenate [cytosol]. Pantothenate transport via ECF transporter, encoded by 1157466.3.1148.peg or 1157466.3.1952.peg.
- ATP [cytosol] + Water [cytosol] + L-proline [extracellular space] => ADP [cytosol] + proton [cytosol] + hydrogenphosphate [cytosol] + L-proline [cytosol]. L-proline transport via ABC system, encoded by SKQ_RS13725 or SKQ_RS13730.
- ATP [cytosol] + Water [cytosol] + Putrescine [extracellular space] => ADP [cytosol] + proton [cytosol] + hydrogenphosphate [cytosol] + Putrescine [cytosol]. Putrescine-ABC transport (EC 3.6.3.31), encoded by SKQ_RS09085 and SKQ_RS09095 and unknown gene and SKQ_RS09090 and unknown genes and SKQ_RS09080.
- ATP [cytosol] + Water [cytosol] + Ubiquinone-8 [extracellular space] => ADP [cytosol] + proton [cytosol] + hydrogenphosphate [cytosol] + Ubiquinone-8 [cytosol]. Ubiquinone-8 uptake via ABC transporter, no gene assigned.
- proton [extracellular space] + Riboflavin [extracellular space] <=> proton [cytosol] + Riboflavin [cytosol]. riboflavin transport in via proton symport reversible, encoded by SKQ_RS14030.
- ATP [cytosol] + Water [cytosol] + Riboflavin [extracellular space] => ADP [cytosol] + proton [cytosol] + hydrogenphosphate [cytosol] + Riboflavin [cytosol]. Riboflavin Transport (ATP Dependent), encoded by 1157466.3.2190.peg.
- Phosphoenolpyruvate [cytosol] + Salicin [extracellular space] => Pyruvate [cytosol] + Salicin 6-phosphate [cytosol]. salicin transport via PEP:Pyr PTS, encoded by (SKQ_RS09840 or SKQ_RS15845 or SKQ_RS04715 or SKQ_RS08655) and (SKQ_RS09840 or SKQ_RS15845 or SKQ_RS04715 or SKQ_RS08655) and SKQ_RS14850 and unknown gene and (SKQ_RS08655 or SKQ_RS04715 or SKQ_RS15845 or SKQ_RS09840).
- Phosphoenolpyruvate [cytosol] + D-glucitol [extracellular space] => Pyruvate [cytosol] + D-Sorbitol 6-phosphate [cytosol]. D sorbitol transport via PEPPyr PTS, encoded by SKQ_RS14850 and SKQ_RS12035 and SKQ_RS12030 and (SKQ_RS06555 or SKQ_RS12040) and unknown gene.
- proton [extracellular space] + L-serine [extracellular space] <=> proton [cytosol] + L-serine [cytosol]. L-serine reversible transport via proton symport, encoded by SKQ_RS03955 or SKQ_RS04570.
- ATP [cytosol] + Water [cytosol] + Siroheme [extracellular space] => ADP [cytosol] + proton [cytosol] + hydrogenphosphate [cytosol] + Siroheme [cytosol]. Siroheme transport via ABC system, no gene assigned.
- proton [extracellular space] + sulfate [extracellular space] <=> proton [cytosol] + sulfate [cytosol]. sulfate transport in via proton symport, encoded by SKQ_RS15425.
- ATP [cytosol] + Water [cytosol] + Spermidine [extracellular space] => ADP [cytosol] + proton [cytosol] + hydrogenphosphate [cytosol] + Spermidine [cytosol]. spermidine transport via ABC system (EC 3.6.3.31), encoded by unknown genes and SKQ_RS09080 and SKQ_RS09090 and unknown gene and SKQ_RS09095 and SKQ_RS09085.
- proton [extracellular space] + Succinate [extracellular space] <=> proton [cytosol] + Succinate [cytosol]. succinate transport via proton symport, no gene assigned.
- Phosphoenolpyruvate [cytosol] + Sucrose [extracellular space] => Pyruvate [cytosol] + Sucrose 6-phosphate [cytosol]. sucrose transport via PEP:Pyr PTS (EC 2.7.1.69), encoded by unknown gene and SKQ_RS08870 and SKQ_RS08870 and SKQ_RS14850.
- ATP [cytosol] + Water [cytosol] + Thiamin [extracellular space] => ADP [cytosol] + proton [cytosol] + hydrogenphosphate [cytosol] + Thiamin [cytosol]. thiamine transport via ABC system, encoded by 1157466.3.2122_25.peg or 1157466.3.2123_23.peg or 1157466.3.2124_24.peg.
- proton [extracellular space] + L-threonine [extracellular space] <=> proton [cytosol] + L-threonine [cytosol]. L-threonine reversible transport via proton symport, no gene assigned.
- Phosphoenolpyruvate [cytosol] + Trehalose [extracellular space] => Pyruvate [cytosol] + alpha,alpha-Trehalose 6-phosphate [cytosol]. trehalose transport via PEP:Pyr PTS (EC 2.7.1.69), encoded by unknown gene and SKQ_RS03905 and SKQ_RS03905 and SKQ_RS14850.
- proton [extracellular space] + L-tryptophan [extracellular space] <=> proton [cytosol] + L-tryptophan [cytosol]. L-tryptophan reversible transport via proton symport, no gene assigned.
- proton [extracellular space] + Tyramine [extracellular space] <=> proton [cytosol] + Tyramine [cytosol]. Tyramine transport in via proton symport reversible, no gene assigned.
- proton [extracellular space] + L-tyrosine [extracellular space] <=> proton [cytosol] + L-tyrosine [cytosol]. L-tyrosine reversible transport via proton symport, encoded by 1157466.3.298.peg or 1157466.3.363.peg.
- proton [extracellular space] + uracil [extracellular space] => proton [cytosol] + uracil [cytosol]. uracil transport in via proton symport, encoded by SKQ_RS12835.
- proton [extracellular space] + L-valine [extracellular space] <=> proton [cytosol] + L-valine [cytosol]. L-valine reversible transport via proton symport, encoded by SKQ_RS03945 or SKQ_RS09895.
- Sodium [extracellular space] + L-valine [extracellular space] => Sodium [cytosol] + L-valine [cytosol]. L-Valine Transport in via Sodium Symport, encoded by 1157466.3.161_27.peg.
- proton [extracellular space] + Xanthine [extracellular space] => proton [cytosol] + Xanthine [cytosol]. xanthine transport in via proton symport, encoded by 1157466.3.2093.peg.
- aldehydo-D-xylose [extracellular space] <=> aldehydo-D-xylose [cytosol]. D-Xylose Reversible Transport, encoded by SKQ_RS06510.
- Chloride [extracellular space] <=> Chloride [cytosol]. Major Facilitator(MFS) TCDB:2.A.1.14.6, encoded by SKQ_RS10070.
- 7-Aminoclonazepam [extracellular space] <=> 7-Aminoclonazepam [cytosol]. 7-Aminoclonazepam transport, reversible, hypothetical reaction, no gene assigned.
- 7-Amino Nitrozepam [extracellular space] <=> 7-Amino Nitrozepam [cytosol]. 7-Amino Nitrozepam transport, reversible, hypothetical reaction, no gene assigned.
- Chloramphenicol [extracellular space] <=> Chloramphenicol [cytosol]. Chloramphenicol transport, reversible, hypothetical reaction, no gene assigned.
- Clonazepam [extracellular space] <=> Clonazepam [cytosol]. Clonazepam transport, reversible, hypothetical reaction, no gene assigned.
- 1,4-Dihydroxy-2-naphthoate [extracellular space] <=> 1,4-Dihydroxy-2-naphthoate [cytosol]. Transport of 1,4-Dihydroxy-2-naphthoate, hypothetical reaction, no gene assigned.
- Nitrosochloramphenicol [extracellular space] <=> Nitrosochloramphenicol [cytosol]. Nitrosochloramphenicol transport, reversible, hypothetical reaction, no gene assigned.
- Nitrazepam, Benzalin, Neozepam [extracellular space] <=> Nitrazepam, Benzalin, Neozepam [cytosol]. Nitrazepam transport, reversible, hypothetical reaction, no gene assigned.
- ATP [cytosol] + Cu2+ [extracellular space] + Water [cytosol] => ADP [cytosol] + Cu2+ [cytosol] + proton [cytosol] + hydrogenphosphate [cytosol]. Copper transport via ABC system (EC 3.6.3.4), encoded by SKQ_RS10165 or SKQ_RS14710 or SKQ_RS10140 or SKQ_RS13310 or SKQ_RS10170.
- ATP [cytosol] + Cu2+ [cytosol] + Water [cytosol] => ADP [cytosol] + Cu2+ [extracellular space] + proton [cytosol] + hydrogenphosphate [cytosol]. Copper export via ATPase (EC 3.6.3, 3.6.3.4), encoded by SKQ_RS10170 or SKQ_RS14710 or SKQ_RS10165 or SKQ_RS13310 or SKQ_RS10140.
- ATP [cytosol] + Folate [cytosol] + Water [cytosol] => ADP [cytosol] + Folate [extracellular space] + proton [cytosol] + hydrogenphosphate [cytosol]. Folate Transport by ABCa11, encoded by 1157466.3.101_27.peg or 1157466.3.102_27.peg or 1157466.3.103_26.peg or 1157466.3.2157_25.peg or 1157466.3.704_25.peg.
- Folate [extracellular space] + proton [extracellular space] <=> Folate [cytosol] + proton [cytosol]. Folate Transport via Proton Symport, no gene assigned.
- ATP [cytosol] + Water [cytosol] + magnesium [extracellular space] => ADP [cytosol] + proton [cytosol] + magnesium [cytosol] + hydrogenphosphate [cytosol]. magnesium transport via ABC system (EC 3.6.3.2), no gene assigned.
- magnesium [cytosol] <=> magnesium [extracellular space]. magnesium transport in/out via permease (no H+), encoded by SKQ_RS15310.
- ATP [cytosol] + Water [cytosol] + D-ribose [cytosol] => ADP [cytosol] + proton [cytosol] + hydrogenphosphate [cytosol] + D-ribose [extracellular space]. D-ribose transport out via ABC system, encoded by unknown genes and SKQ_RS05060 and unknown gene.
- ATP [cytosol] + Water [cytosol] + D-ribose [extracellular space] => ADP [cytosol] + proton [cytosol] + hydrogenphosphate [cytosol] + D-ribose [cytosol]. D-ribose transport via ABC system (EC 3.6.3.17), encoded by unknown genes and SKQ_RS05060.